Cardiolipin Biosynthesis CL(12:0(3-OH)/14:0(3-OH)/12:0(3-OH)/14:0(3-OH)) (SMP0670079)

Organism: Escherichia coli (strain SE11)
Category: Metabolite Pathway / Metabolic
Propagated by homology from SMP0641369

Description
Phospholipids are membrane components in E. coli. The major phospholipids of E. coli are phosphatidylethanolamine, phosphatidylglycerol, and cardiolipin. All phospholipids contain sn-glycerol-3-phosphate esterified with fatty acids at the sn-1 and sn-2 positions. The reaction starts from a glycerone phosphate (dihydroxyacetone phosphate) produced in glycolysis. The glycerone phosphate is transformed into an sn-glycerol 3-phosphate (glycerol 3 phosphate) by NADPH-driven glycerol-3-phosphate dehydrogenase. sn-Glycerol 3-phosphate is transformed to a 1-acyl-sn-glycerol 3-phosphate (lysophosphatidic acid). This can be achieved by an sn-glycerol-3-phosphate acyltransferase that interacts either with a long-chain acyl-CoA or with an acyl-[acp]. The 1-acyl-sn-glycerol 3-phosphate is transformed into a 1,2-diacyl-sn-glycerol 3-phosphate (phosphatidic acid) through a 1-acylglycerol-3-phosphate O-acyltransferase. This compound is then converted into a CPD-diacylglycerol through a CTP phosphatidate cytididyltransferase. CPD-diacylglycerol can be transformed either into an L-1-phosphatidylserine or an L-1-phosphatidylglycerol-phosphate through a phosphatidylserine synthase or a phosphatidylglycerophosphate synthase, respectively. The L-1-phosphatidylserine transforms into L-1-phosphatidylethanolamine through a phosphatidylserine decarboxylase. On the other hand, L-1-phosphatidylglycerol-phosphate gets transformed into an L-1-phosphatidyl-glycerol through a phosphatidylglycerophosphatase. These 2 products combine to produce a cardiolipin and an ethanolamine. The L-1 phosphatidyl-glycerol can also interact with cardiolipin synthase resulting in a glycerol and a cardiolipin.